Carbon fixation pathways in prokaryotes - Bacillus sp. 1NLA3E
KEGG pathway baci00720
Organism: Bacillus sp. 1NLA3E (Prokaryotes > Bacteria > Bacilli > Bacillus)
Projected from a reference pathway through KEGG orthologs, so not all of it need apply to this organism.
Class: Metabolism > Energy metabolism

Phosphate acetyltransferase-acetate kinase pathway, acetyl-CoA => acetate (module M00579, complete in this genome):
1. Acetyl-CoA <=> Acetyl phosphate. Acetyl-CoA + Orthophosphate <=> CoA + Acetyl phosphate (R00230, EC 2.3.1.8). Catalysed by phosphate acetyltransferase: eutD (B1NLA3E_21760).
2. Acetyl phosphate <=> Acetate. ATP + Acetate <=> ADP + Acetyl phosphate (R00315, EC 2.7.2.1). Catalysed by acetate kinase: B1NLA3E_17280.

Reductive citrate cycle (Arnon-Buchanan cycle) (module M00173, partly present):
1. Acetyl-CoA => Pyruvate. 2 Reduced ferredoxin + Acetyl-CoA + CO2 + 2 H+ <=> 2 Oxidized ferredoxin + Pyruvate + CoA (R01196, EC 1.2.7.1, 1.2.7.11). Catalysed by pyruvate ferredoxin oxidoreductase alpha subunit: B1NLA3E_05260; pyruvate ferredoxin oxidoreductase gamma subunit: B1NLA3E_05255; 2-oxoglutarate/2-oxoacid ferredoxin oxidoreductase subunit alpha: B1NLA3E_06820; 2-oxoglutarate/2-oxoacid ferredoxin oxidoreductase subunit beta: B1NLA3E_06825.
2. Pyruvate => Phosphoenolpyruvate. ATP + Pyruvate + Orthophosphate <=> AMP + Phosphoenolpyruvate + Diphosphate (R00206, EC 2.7.9.1). Catalysed by pyruvate, orthophosphate dikinase: B1NLA3E_12390.
3. Phosphoenolpyruvate => Oxaloacetate. Orthophosphate + Oxaloacetate <=> H2O + Phosphoenolpyruvate + CO2 (R00345, EC 4.1.1.31). Catalysed by phosphoenolpyruvate carboxylase: B1NLA3E_08230.
* Alternative to steps 2-3: Pyruvate => Oxaloacetate. ATP + Pyruvate + HCO3- <=> ADP + Orthophosphate + Oxaloacetate (R00344, EC 6.4.1.1). Catalysed by pyruvate carboxylase: B1NLA3E_05865.
4. Oxaloacetate => (S)-Malate. (S)-Malate + NAD+ <=> Oxaloacetate + NADH + H+ (R00342, EC 1.1.1.37). Catalysed by malate dehydrogenase: B1NLA3E_17145.
5. (S)-Malate <=> Fumarate. (S)-Malate <=> Fumarate + H2O (R01082, EC 4.2.1.2). Catalysed by fumarate hydratase, class I: B1NLA3E_02360; fumarate hydratase subunit alpha: B1NLA3E_20295; fumarate hydratase subunit beta: B1NLA3E_20290.
6. Fumarate <=> Succinate. Quinone + Succinate <=> Hydroquinone + Fumarate (R02164, EC 1.3.5.1). Catalysed by succinate dehydrogenase flavoprotein subunit: sdhA (B1NLA3E_16940), sdhA (B1NLA3E_20380); succinate dehydrogenase iron-sulfur subunit: sdhB (B1NLA3E_16935), B1NLA3E_20280, sdhB (B1NLA3E_20375); succinate dehydrogenase cytochrome b subunit: B1NLA3E_16945, B1NLA3E_20385.
7. Succinate => Succinyl-CoA. ATP + Succinate + CoA <=> ADP + Orthophosphate + Succinyl-CoA (R00405, EC 6.2.1.5). Catalysed by succinyl-CoA synthetase alpha subunit: B1NLA3E_06525; succinyl-CoA synthetase beta subunit: sucC (B1NLA3E_06520).
8. Succinyl-CoA => 2-Oxoglutarate. 2 Reduced ferredoxin + Succinyl-CoA + CO2 + 2 H+ <=> 2 Oxidized ferredoxin + 2-Oxoglutarate + CoA (R01197, EC 1.2.7.11, 1.2.7.3). Catalysed by 2-oxoglutarate/2-oxoacid ferredoxin oxidoreductase subunit alpha: B1NLA3E_06820; 2-oxoglutarate/2-oxoacid ferredoxin oxidoreductase subunit beta: B1NLA3E_06825.
9. 2-Oxoglutarate => Isocitrate. Isocitrate + NADP+ <=> 2-Oxoglutarate + CO2 + NADPH + H+ (R00267, EC 1.1.1.42). Catalysed by isocitrate dehydrogenase: B1NLA3E_17150.
10. Isocitrate => cis-Aconitate. Isocitrate <=> cis-Aconitate + H2O (R01900, EC 4.2.1.3). Catalysed by aconitate hydratase A / 2-methylisocitrate dehydratase: B1NLA3E_10615.
11. cis-Aconitate => Citrate. Citrate <=> cis-Aconitate + H2O (R01325, EC 4.2.1.3). Catalysed by aconitate hydratase A / 2-methylisocitrate dehydratase: B1NLA3E_10615.
12. Citrate => (3S)-Citryl-CoA. Reaction R01322. No gene is listed for this step.
13. (3S)-Citryl-CoA => Oxaloacetate + Acetyl-CoA. Reaction R00354. No gene is listed for this step.

Further reactions:
* Acetyl-CoA => Malonyl-CoA. ATP + Acetyl-CoA + HCO3- <=> ADP + Orthophosphate + Malonyl-CoA (R00742, EC 6.4.1.2). Catalysed by acetyl-CoA carboxylase, biotin carboxylase subunit: B1NLA3E_07730, B1NLA3E_15470; acetyl-CoA carboxylase carboxyl transferase subunit alpha: B1NLA3E_17185; acetyl-CoA carboxylase carboxyl transferase subunit beta: B1NLA3E_17190; acetyl-CoA carboxylase biotin carboxyl carrier protein: B1NLA3E_07735, B1NLA3E_15475.
* (S)-Methylmalonyl-CoA => (R)-Methylmalonyl-CoA. (R)-Methylmalonyl-CoA <=> (S)-Methylmalonyl-CoA (R02765, EC 5.1.99.1). Catalysed by methylmalonyl-CoA/ethylmalonyl-CoA epimerase: B1NLA3E_15325.
* (R)-Methylmalonyl-CoA <=> Succinyl-CoA (R00833, EC 5.4.99.2). Catalysed by methylmalonyl-CoA mutase: B1NLA3E_15350, B1NLA3E_15355.
* Acetoacetyl-CoA => Acetyl-CoA. 2 Acetyl-CoA <=> CoA + Acetoacetyl-CoA (R00238, EC 2.3.1.9). Catalysed by acetyl-CoA C-acetyltransferase: B1NLA3E_20505, B1NLA3E_21665.
* Formate + Tetrahydrofolate => 10-Formyltetrahydrofolate. Tetrahydrofolate + Formate + ATP <=> ADP + Orthophosphate + 10-Formyltetrahydrofolate (R00943, EC 6.3.4.3). Catalysed by formate--tetrahydrofolate ligase: B1NLA3E_14375.
* 10-Formyltetrahydrofolate => 5,10-Methenyltetrahydrofolate. 5,10-Methenyltetrahydrofolate + H2O <=> 10-Formyltetrahydrofolate + H+ (R01655, EC 3.5.4.9). Catalysed by methylenetetrahydrofolate dehydrogenase (NADP+) / methenyltetrahydrofolate cyclohydrolase: B1NLA3E_15455.
* 5,10-Methenyltetrahydrofolate => 5,10-Methylenetetrahydrofolate. 5,10-Methylenetetrahydrofolate + NADP+ <=> 5,10-Methenyltetrahydrofolate + NADPH (R01220, EC 1.5.1.5). Catalysed by methylenetetrahydrofolate dehydrogenase (NADP+) / methenyltetrahydrofolate cyclohydrolase: B1NLA3E_15455.
* Acetate => Acetyl-CoA. ATP + Acetate + CoA <=> AMP + Diphosphate + Acetyl-CoA (R00235, EC 6.2.1.1). Catalysed by acetyl-CoA synthetase: B1NLA3E_03080, B1NLA3E_17330, B1NLA3E_17410.

Other genes on the map:
* B1NLA3E_20275: heterodisulfide reductase subunit

Modules complete in this genome:
* Phosphate acetyltransferase-acetate kinase pathway, acetyl-CoA => acetate (M00579)
